A KEGG organism pathway
Organism: Prochlorococcus marinus MIT 9313 (Prokaryotes > Bacteria > Cyanobacteriota > Prochlorococcus)
Projected from a reference pathway through KEGG orthologs, so not all of it need apply to this organism.

Reaction sequence 1 (genes listed for only part of it)
1. Phosphoenolpyruvate + D-Erythrose 4-phosphate => 2-Dehydro-3-deoxy-D-arabino-heptonate 7-phosphate. Phosphoenolpyruvate + D-Erythrose 4-phosphate + H2O <=> 2-Dehydro-3-deoxy-D-arabino-heptonate 7-phosphate + Orthophosphate (R01826, EC 2.5.1.54). Catalysed by 3-deoxy-7-phosphoheptulonate synthase: PMT_2248.
2. 2-Dehydro-3-deoxy-D-arabino-heptonate 7-phosphate => 3-Dehydroquinate. 2-Dehydro-3-deoxy-D-arabino-heptonate 7-phosphate <=> 3-Dehydroquinate + Orthophosphate (R03083, EC 4.2.3.4). Catalysed by 3-dehydroquinate synthase: PMT_0667.
3. 3-Dehydroquinate <=> 3-Dehydroshikimate. 3-Dehydroquinate <=> 3-Dehydroshikimate + H2O (R03084, EC 4.2.1.10). Catalysed by 3-dehydroquinate dehydratase II: PMT_0195.
4. 3-Dehydroshikimate <=> Shikimate. Reaction R02413. No gene is listed for this step.
5. Shikimate => Shikimate 3-phosphate. ATP + Shikimate <=> ADP + Shikimate 3-phosphate (R02412, EC 2.7.1.71). Catalysed by shikimate kinase: PMT_0163.
6. Shikimate 3-phosphate <=> 5-O-(1-Carboxyvinyl)-3-phosphoshikimate. Phosphoenolpyruvate + Shikimate 3-phosphate <=> Orthophosphate + 5-O-(1-Carboxyvinyl)-3-phosphoshikimate (R03460, EC 2.5.1.19). Catalysed by 3-phosphoshikimate 1-carboxyvinyltransferase: PMT_0398.
7. 5-O-(1-Carboxyvinyl)-3-phosphoshikimate => Chorismate. 5-O-(1-Carboxyvinyl)-3-phosphoshikimate <=> Chorismate + Orthophosphate (R01714, EC 4.2.3.5). Catalysed by chorismate synthase: PMT_1795.

Reaction sequence 2
1. Chorismate => Anthranilate. Chorismate + Ammonia <=> Anthranilate + Pyruvate + H2O (R00985, EC 4.1.3.27). Catalysed by anthranilate synthase component I: PMT_1711. Alternatively: Chorismate + L-Glutamine <=> Anthranilate + Pyruvate + L-Glutamate (R00986, EC 4.1.3.27). Catalysed by anthranilate synthase component I: PMT_1711.
2. Anthranilate <=> N-(5-Phospho-D-ribosyl)anthranilate. N-(5-Phospho-D-ribosyl)anthranilate + Diphosphate <=> Anthranilate + 5-Phospho-alpha-D-ribose 1-diphosphate (R01073, EC 2.4.2.18). Catalysed by anthranilate phosphoribosyltransferase: PMT_0654.
3. N-(5-Phospho-D-ribosyl)anthranilate <=> 1-(2-Carboxyphenylamino)-1-deoxy-D-ribulose 5-phosphate (R03509, EC 5.3.1.24). Catalysed by phosphoribosylanthranilate isomerase: PMT_1226.
4. 1-(2-Carboxyphenylamino)-1-deoxy-D-ribulose 5-phosphate <=> Indoleglycerol phosphate. 1-(2-Carboxyphenylamino)-1-deoxy-D-ribulose 5-phosphate <=> Indoleglycerol phosphate + CO2 + H2O (R03508, EC 4.1.1.48). Catalysed by indole-3-glycerol phosphate synthase: PMT_0336.
5. Indoleglycerol phosphate <=> L-Tryptophan. L-Serine + Indoleglycerol phosphate <=> L-Tryptophan + D-Glyceraldehyde 3-phosphate + H2O (R02722, EC 4.2.1.20). Catalysed by tryptophan synthase alpha chain: PMT_0465; tryptophan synthase beta chain: PMT_2027.

Reaction sequence 3
1. Chorismate <=> Prephenate (R01715, EC 5.4.99.5). Catalysed by chorismate mutase: PMT_1366.
2. Prephenate => Phenylpyruvate. Prephenate <=> Phenylpyruvate + H2O + CO2 (R01373, EC 4.2.1.51). Catalysed by prephenate dehydratase: PMT_1786.
3. Phenylpyruvate <=> L-Phenylalanine. L-Phenylalanine + 2-Oxoglutarate <=> Phenylpyruvate + L-Glutamate (R00694, EC 2.6.1.1, 2.6.1.9). Catalysed by aspartate aminotransferase: PMT_0779; histidinol-phosphate aminotransferase: PMT_2069.

Further reactions
* 3-(4-Hydroxyphenyl)pyruvate <=> L-Tyrosine. L-Tyrosine + 2-Oxoglutarate <=> 3-(4-Hydroxyphenyl)pyruvate + L-Glutamate (R00734, EC 2.6.1.1, 2.6.1.9). Catalysed by aspartate aminotransferase: PMT_0779; histidinol-phosphate aminotransferase: PMT_2069.
* L-Arogenate => L-Tyrosine. L-Arogenate + NADP+ <=> L-Tyrosine + CO2 + NADPH + H+ (R00733, EC 1.3.1.78). Catalysed by arogenate dehydrogenase (NADP+): PMT_1724.
* L-Arogenate => L-Phenylalanine. L-Arogenate <=> L-Phenylalanine + H2O + CO2 (R00691, EC 4.2.1.51). Catalysed by prephenate dehydratase: PMT_1786.
* Indoleglycerol phosphate <=> Indole. Indoleglycerol phosphate <=> Indole + D-Glyceraldehyde 3-phosphate (R02340, EC 4.2.1.20). Catalysed by tryptophan synthase alpha chain: PMT_0465; tryptophan synthase beta chain: PMT_2027.
* Indole => L-Tryptophan. L-Serine + Indole <=> L-Tryptophan + H2O (R00674, EC 4.2.1.20). Catalysed by tryptophan synthase alpha chain: PMT_0465; tryptophan synthase beta chain: PMT_2027.

Name of this pathway: Phenylalanine, tyrosine and tryptophan biosynthesis - Prochlorococcus marinus MIT 9313
KEGG pathway pmt00400
Class: Metabolism > Amino acid metabolism
